Histidine metabolism in an organism or community that the file does not name
Subsystem of SRR9220211.asm1 (Gibbons-Lab/2021_microbiome_course_data), a genome-scale metabolic model of an organism or community that the file does not name. It holds 10 reactions and 3 genes.
The model file names no subsystems; reactions are grouped by the subsystem or pathway that their identifiers have in BiGG, VMH, KEGG or MetaCyc, so a group may be only a fragment of its pathway.

1. Phosphoribosylpyrophosphate synthetase (PRPPS), EC 2.7.6.1
   ATP + Alpha-D-Ribose 5-phosphate <-> AMP + H+ + 5-Phospho-alpha-D-ribose 1-diphosphate  (cytosol)
   Genes: k141_287_21 or k141_43_4

2. ATP phosphoribosyltransferase (ATPPRT), EC 2.4.2.17
   ATP + 5-Phospho-alpha-D-ribose 1-diphosphate -> Diphosphate + 1-(5-Phosphoribosyl)-ATP  (cytosol)

3. Phosphoribosyl-ATP pyrophosphatase (PRATPP), EC 3.6.1.31
   H2O + 1-(5-Phosphoribosyl)-ATP -> H+ + Diphosphate + 1-(5-Phosphoribosyl)-AMP  (cytosol)

4. Histidinol-phosphatase (HISTP), EC 3.1.3.15
   H2O + L-Histidinol phosphate -> L-Histidinol + Phosphate  (cytosol)

5. Histidinol dehydrogenase, cytosol (HDH), EC 1.1.1.23
   H2O + L-Histidinol + 2 Nicotinamide adenine dinucleotide -> 3 H+ + L-Histidine + 2 Nicotinamide adenine dinucleotide - reduced  (cytosol)

6. Histidase r (HISDr), EC 4.3.1.3
   L-Histidine -> Ammonium + Urocanate  (cytosol)

7. Urocanase (URCN), EC 4.2.1.49
   H2O + Urocanate -> 4-Imidazolone-5-propanoate  (cytosol)

8. Imidazolonepropionase (IZPN), EC 3.5.2.7
   4-Imidazolone-5-propanoate + H2O -> N-Formimidoyl-L-glutamate  (cytosol)
   Genes: k141_237_23

9. Imidazoleglycerol-phosphate dehydratase (IGPDH), EC 4.2.1.19
   D-erythro-1-(Imidazol-4-yl)glycerol 3-phosphate -> H2O + 3-(Imidazol-4-yl)-2-oxopropyl phosphate  (cytosol)

10. 1-(5-phosphoribosyl)-5-[(5-phosphoribosylamino)methylideneamino)imidazole-4-carboxamide isomerase (PRMICI), EC 5.3.1.16
   1-(5-Phosphoribosyl)-5-[(5-phosphoribosylamino)methylideneamino]imidazole-4-carboxamide <-> 5-[(5-phospho-1-deoxyribulos-1-ylamino)methylideneamino]-1-(5-phosphoribosyl)imidazole-4-carboxamide  (cytosol)

Genes: k141_237_23, k141_287_21, k141_43_4